A KEGG organism pathway
Organism: Yersinia pestis Antiqua (biovar Antiqua) (Prokaryotes > Bacteria > Enterobacteria > Yersinia)
Genes are placed on KEGG's reference pathway by orthology. The organism may not use every step.

[Reactions]
* L-Tyrosine => L-Tyrosyl-tRNA(Tyr). ATP + L-Tyrosine + tRNA(Tyr) <=> AMP + Diphosphate + L-Tyrosyl-tRNA(Tyr) (R02918, EC 6.1.1.1). Catalysed by tyrosyl-tRNA synthetase: YPA_1715.
* L-Alanine => L-Alanyl-tRNA. ATP + L-Alanine + tRNA(Ala) <=> AMP + Diphosphate + L-Alanyl-tRNA (R03038, EC 6.1.1.7). Catalysed by alanyl-tRNA synthetase: YPA_2840.
* L-Arginine => L-Arginyl-tRNA(Arg). ATP + L-Arginine + tRNA(Arg) <=> AMP + Diphosphate + L-Arginyl-tRNA(Arg) (R03646, EC 6.1.1.19). Catalysed by arginyl-tRNA synthetase: YPA_1428.
* L-Asparagine => L-Asparaginyl-tRNA(Asn). ATP + L-Asparagine + tRNA(Asn) <=> AMP + Diphosphate + L-Asparaginyl-tRNA(Asn) (R03648, EC 6.1.1.22). Catalysed by asparaginyl-tRNA synthetase: YPA_0707.
* L-Cysteine => L-Cysteinyl-tRNA(Cys). ATP + L-Cysteine + tRNA(Cys) <=> AMP + Diphosphate + L-Cysteinyl-tRNA(Cys) (R03650, EC 6.1.1.16). Catalysed by cysteinyl-tRNA synthetase: YPA_2568.
* L-Glutamine => Glutaminyl-tRNA. ATP + L-Glutamine + tRNA(Gln) <=> AMP + Diphosphate + Glutaminyl-tRNA (R03652, EC 6.1.1.18). Catalysed by glutaminyl-tRNA synthetase: YPA_2467.
* Glycine => Glycyl-tRNA(Gly). ATP + Glycine + tRNA(Gly) <=> AMP + Diphosphate + Glycyl-tRNA(Gly) (R03654, EC 6.1.1.14). Catalysed by glycyl-tRNA synthetase alpha chain: YPA_3011; glycyl-tRNA synthetase beta chain: YPA_3012.
* L-Histidine => L-Histidyl-tRNA(His). ATP + L-Histidine + tRNA(His) <=> AMP + Diphosphate + L-Histidyl-tRNA(His) (R03655, EC 6.1.1.21). Catalysed by histidyl-tRNA synthetase: YPA_2318.
* L-Isoleucine => L-Isoleucyl-tRNA(Ile). ATP + L-Isoleucine + tRNA(Ile) <=> AMP + Diphosphate + L-Isoleucyl-tRNA(Ile) (R03656, EC 6.1.1.5). Catalysed by isoleucyl-tRNA synthetase: YPA_4068.
* L-Leucine => L-Leucyl-tRNA. ATP + L-Leucine + tRNA(Leu) <=> AMP + Diphosphate + L-Leucyl-tRNA (R03657, EC 6.1.1.4). Catalysed by leucyl-tRNA synthetase: YPA_2487.
* L-Lysine => L-Lysyl-tRNA. ATP + L-Lysine + tRNA(Lys) <=> AMP + Diphosphate + L-Lysyl-tRNA (R03658, EC 6.1.1.6). Catalysed by lysyl-tRNA synthetase, class II: YPA_0381.
* L-Methionine => L-Methionyl-tRNA. ATP + L-Methionine + tRNA(Met) <=> AMP + Diphosphate + L-Methionyl-tRNA (R03659, EC 6.1.1.10). Catalysed by methionyl-tRNA synthetase: YPA_0816.
* L-Methionyl-tRNA + 10-Formyltetrahydrofolate <=> Tetrahydrofolate + N-Formylmethionyl-tRNA (R03940, EC 2.1.2.9). Catalysed by methionyl-tRNA formyltransferase: YPA_3232.
* L-Phenylalanine => L-Phenylalanyl-tRNA(Phe). ATP + L-Phenylalanine + tRNA(Phe) <=> AMP + Diphosphate + L-Phenylalanyl-tRNA(Phe) (R03660, EC 6.1.1.20). Catalysed by phenylalanyl-tRNA synthetase alpha chain: YPA_1773; phenylalanyl-tRNA synthetase beta chain: YPA_1772.
* L-Proline => L-Prolyl-tRNA(Pro). ATP + L-Proline + tRNA(Pro) <=> AMP + Diphosphate + L-Prolyl-tRNA(Pro) (R03661, EC 6.1.1.15). Catalysed by prolyl-tRNA synthetase: YPA_0545.
* L-Serine => L-Seryl-tRNA(Ser). ATP + L-Serine + tRNA(Ser) <=> AMP + Diphosphate + L-Seryl-tRNA(Ser) (R03662, EC 6.1.1.11). Catalysed by seryl-tRNA synthetase: YPA_0669.
* L-Threonine => L-Threonyl-tRNA(Thr). ATP + L-Threonine + tRNA(Thr) <=> AMP + Diphosphate + L-Threonyl-tRNA(Thr) (R03663, EC 6.1.1.3). Catalysed by threonyl-tRNA synthetase: YPA_1778.
* L-Tryptophan => L-Tryptophanyl-tRNA(Trp). ATP + L-Tryptophan + tRNA(Trp) <=> AMP + Diphosphate + L-Tryptophanyl-tRNA(Trp) (R03664, EC 6.1.1.2). Catalysed by tryptophanyl-tRNA synthetase: YPA_3312.
* L-Valine => L-Valyl-tRNA(Val). ATP + L-Valine + tRNA(Val) <=> AMP + Diphosphate + L-Valyl-tRNA(Val) (R03665, EC 6.1.1.9). Catalysed by valyl-tRNA synthetase: YPA_2944.
* L-Aspartate => L-Aspartyl-tRNA(Asp). tRNA(Asp) + L-Aspartate + ATP <=> L-Aspartyl-tRNA(Asp) + Diphosphate + AMP (R05577, EC 6.1.1.12). Catalysed by aspartyl-tRNA synthetase: YPA_1435.
* L-Glutamate => L-Glutamyl-tRNA(Glu). tRNA(Glu) + L-Glutamate + ATP <=> L-Glutamyl-tRNA(Glu) + Diphosphate + AMP (R05578, EC 6.1.1.17). Catalysed by glutamyl-tRNA synthetase: YPA_2173.
* L-Serine => L-Seryl-tRNA(Sec). ATP + L-Serine + tRNA(Sec) <=> AMP + Diphosphate + L-Seryl-tRNA(Sec) (R08218, EC 6.1.1.11). Catalysed by seryl-tRNA synthetase: YPA_0669.
* L-Seryl-tRNA(Sec) => L-Selenocysteinyl-tRNA(Sec). L-Seryl-tRNA(Sec) + Selenophosphoric acid <=> L-Selenocysteinyl-tRNA(Sec) + Orthophosphate (R08219, EC 2.9.1.1). Catalysed by L-seryl-tRNA(Ser) seleniumtransferase: YPA_3031.

[Other genes on the map]
* YPA_r059: tRNA-Ala [K14218]
* YPA_r071: tRNA-Ala [K14218]
* YPA_r080: tRNA-Ala [K14218]
* YPA_r091: tRNA-Ala [K14218]
* YPA_r015: tRNA-Arg [K14219]
* YPA_r055: tRNA-Arg [K14219]
* YPA_r067: tRNA-Arg [K14219]
* YPA_r036: tRNA-Asn [K14220]
* YPA_r041: tRNA-Asn [K14220]
* YPA_r048: tRNA-Asn [K14220]
* YPA_r013: tRNA-Asp [K14221]
* YPA_r029: tRNA-Asp [K14221]
* YPA_r030: tRNA-Asp [K14221]
* YPA_r046: tRNA-Cys [K14222]
* YPA_r063: tRNA-Gln [K14223]
* YPA_r064: tRNA-Gln [K14223]
* YPA_r066: tRNA-Gln [K14223]
* YPA_r002: tRNA-Glu [K14224]
* YPA_r010: tRNA-Glu [K14224]
* YPA_r026: tRNA-Glu [K14224]
* YPA_r087: tRNA-Glu [K14224]
* YPA_r021: tRNA-Gly [K14225]
* YPA_r045: tRNA-Gly [K14225]
* YPA_r095: tRNA-Gly [K14225]
* YPA_r101: tRNA-Gly [K14225]
* YPA_r102: tRNA-Gly [K14225]
* YPA_r016: tRNA-His [K14226]
* YPA_r072: tRNA-Ile [K14227]
* YPA_r081: tRNA-Ile [K14227]
* YPA_r092: tRNA-Ile [K14227]
* YPA_r007: tRNA-Leu [K14228]
* YPA_r017: tRNA-Leu [K14228]
* YPA_r047: tRNA-Leu [K14228]
* YPA_r062: tRNA-Leu [K14228]
* YPA_r074: tRNA-Leu [K14228]
* YPA_r100: tRNA-Leu [K14228]
* YPA_r032: tRNA-Lys [K14229]
* YPA_r033: tRNA-Lys [K14229]
* YPA_r034: pseudogene [K14229]
* YPA_r044: tRNA-Lys [K14229]
* YPA_r056: tRNA-Lys [K14229]
* YPA_r006: tRNA-Met [K14230]
* YPA_r022: tRNA-Met [K14230]
* YPA_r023: tRNA-Met [K14230]
* YPA_r061: tRNA-Met [K14230]
* YPA_r065: tRNA-Met [K14230]
* YPA_r077: tRNA-Met [K14230]
* YPA_r019: tRNA-Phe [K14231]
* YPA_r103: tRNA-Phe [K14231]
* YPA_r018: tRNA-Pro [K14232]
* YPA_r040: tRNA-Pro [K14232]
* YPA_r099: tRNA-Pro [K14232]
* YPA_r035: tRNA-Ser [K14233]
* YPA_r038: tRNA-Ser [K14233]
* YPA_r049: tRNA-Ser [K14233]
* YPA_r050: tRNA-Ser [K14233]
* YPA_r005: tRNA-Thr [K14234]
* YPA_r039: tRNA-Thr [K14234]
* YPA_r094: tRNA-Thr [K14234]
* YPA_r097: tRNA-Thr [K14234]
* YPA_r014: tRNA-Trp [K14235]
* YPA_r051: tRNA-Tyr [K14236]
* YPA_r096: tRNA-Tyr [K14236]
* YPA_r052: tRNA-Val [K14237]
* YPA_r053: tRNA-Val [K14237]
* YPA_r057: tRNA-Val [K14237]
* YPA_r058: tRNA-Val [K14237]
* YPA_r104: tRNA-Sec [K14238]

The pathway described above: Aminoacyl-tRNA biosynthesis - Yersinia pestis Antiqua (biovar Antiqua)
KEGG pathway ypa00970
Class: Genetic Information Processing > Translation
